AGORA2 Salmonella enterica subsp enterica serovar Agona str SL483: Citric acid cycle
Organism: Salmonella enterica subsp enterica serovar Agona str SL483
23 reactions and 40 genes.

1. aconitase (half-reaction A, Citrate hydro-lyase), EC 4.2.1.3
   Citrate <=> cis-Aconitate + H2O  (cytosol)
   Genes: SEAG_RS01130 or (SEAG_RS07000 and (SEAG_RS07000 or WP_000099463.1))

2. aconitase (half-reaction B, Isocitrate hydro-lyase), EC 4.2.1.3
   cis-Aconitate + H2O <=> Isocitrate  (cytosol)
   Genes: SEAG_RS01130 or (SEAG_RS07000 and (SEAG_RS07000 or WP_000099463.1))

3. isocitrate dehydrogenase NAD irreversible
   Isocitrate + NAD+ => 2-Oxoglutarate + CO2 + NADH  (cytosol)

4. 2-oxoglutarate dehydrogenase, EC 1.2.4.2
   2-Oxoglutarate + H+ + Thiamine diphosphate => 3-Carboxy-1-hydroxypropyl-ThPP + CO2  (cytosol)
   Genes: 454166.8.208_13.peg or 454166.8.768_11.peg or 454166.8.769_12.peg

5. 3-Carboxy-1-hydroxypropyl-ThPP:lipoamide, EC 1.2.4.2
   3-Carboxy-1-hydroxypropyl-ThPP + lipoamide <=> S-Succinyldihydrolipoamide + Thiamine diphosphate  (cytosol)
   Genes: 454166.8.208_13.peg or 454166.8.768_11.peg or 454166.8.769_12.peg

6. Isocitrate Dehydrogenase (NADP), EC 1.1.1.42
   Isocitrate + NADP+ => 2-Oxoglutarate + CO2 + NADPH  (cytosol)
   Genes: 454166.8.1905_7.peg

7. Isocitrate lyase, EC 4.1.3.1
   Isocitrate => glyoxylate + Succinate  (cytosol)
   Genes: 454166.8.4281_41.peg

8. succinate dehydrogenase
   FAD + Succinate => FADH2 + Fumarate  (cytosol)

9. fumarate reductase, EC 1.3.99.1
   Fumarate + Menaquinol 8 => Menaquinone 8 + Succinate  (cytosol)
   Genes: 454166.8.4465_26.peg or 454166.8.4466_24.peg or 454166.8.4468_22.peg

10. succinate dehydrogenase (irreversible) (menaquinone8)
   Menaquinone 8 + Succinate => Fumarate + Menaquinol 8  (cytosol)
   Genes: 454166.8.764_29.peg or 454166.8.765_33.peg

11. fumarate reductase, EC 1.3.99.1
   2-Demethylmenaquinol 8 + Fumarate => 2-Demethylmenaquinone 8 + Succinate  (cytosol)
   Genes: 454166.8.4465_26.peg or 454166.8.4466_24.peg or 454166.8.4468_22.peg

12. succinate dehydrogenase (irreversible), EC 1.3.5.2
   Ubiquinone-8 + Succinate => Fumarate + Ubiquinol-8  (cytosol)
   Genes: 454166.8.764_29.peg or 454166.8.765_33.peg

13. fumarate reductase, EC 1.3.99.1
   Fumarate + Ubiquinol-8 => Ubiquinone-8 + Succinate  (cytosol)

14. succinyl-CoA synthetase (ADP-forming), EC 6.2.1.5
   ATP + CoA + Succinate <=> ADP + phosphate + Succinyl-CoA  (cytosol)
   Genes: 454166.8.770_21.peg or 454166.8.771_20.peg

15. succinyl-CoA:enzyme N6-(dihydrolipoyl)lysine S-succinyltransferase, irreversible
   dihydrolipoamide + Succinyl-CoA => S-Succinyldihydrolipoamide + CoA  (cytosol)
   Genes: 454166.8.208_13.peg or 454166.8.768_11.peg or 454166.8.769_12.peg

16. Fumarase, EC 4.2.1.2
   Fumarate + H2O <=> L-malate  (cytosol)
   Genes: 454166.8.1667_36.peg or 454166.8.1668_34.peg or 454166.8.4409_35.peg or 454166.8.4449_36.peg

17. Malate Dehydrogenase, EC 1.1.1.299, 1.1.1.37
   L-malate + NAD+ <=> H+ + NADH + Oxaloacetate  (cytosol)
   Genes: 454166.8.3156_38.peg or 454166.8.3453_38.peg

18. ITP oxaloacetate carboxy lyase adding ITP phosphoenolpyruvate forming, irreversible
   ITP(3-) + Oxaloacetate => CO2 + IDP(3-) + Phosphoenolpyruvate  (cytosol)
   Genes: WP_006494236.1 or SEAG_RS18860

19. Oxaloacetate synthase, reversible, EC 2.3.3.1, 2.3.3.3, 4.1.3.7
   Citrate + CoA + H+ <=> Acetyl-CoA + H2O + Oxaloacetate  (cytosol)
   Genes: 454166.8.762.peg

20. phosphoenolpyruvate carboxykinase, EC 4.1.1.49
   ATP + Oxaloacetate => ADP + CO2 + Phosphoenolpyruvate  (cytosol)
   Genes: SEAG_RS17695

21. malic enzyme (NAD), EC 1.1.1.38
   L-malate + NAD+ => CO2 + NADH + Pyruvate  (cytosol)
   Genes: WP_000450515.1 or SEAG_RS07775

22. Citrate Lyase, EC 4.1.3.6
   Citrate => Acetate + Oxaloacetate  (cytosol)
   Genes: (SEAG_RS03370 or SEAG_RS00615) or (SEAG_RS03365 or SEAG_RS00620) or (SEAG_RS03375 or SEAG_RS00610)

23. succinate dehyrdogenase, EC 1.3.99.1
   FADH2 + Ubiquinone-8 <=> FAD + Ubiquinol-8  (cytosol)
   Genes: ((SEAG_RS22045 or SEAG_RS03885 or WP_000775561.1) and (SEAG_RS22040 or SEAG_RS03890)) or SEAG_RS03875 or SEAG_RS03880